Cardiolipin Biosynthesis CL(i-13:0/20:0/i-20:0/24:0) (SMP0329103)

Organism: Mus musculus
Category: Metabolite Pathway / Metabolic

Description
Cardiolipin (CL) is an important component of the inner mitochondrial membrane where it constitutes about 20% of the total lipid composition. It is essential for the optimal function of numerous enzymes that are involved in mitochondrial energy metabolism (Wikipedia). Cardiolipin biosynthesis occurs mainly in the mitochondria, but there also exists an alternative synthesis route for CDP-diacylglycerol that takes place in the endoplasmic reticulum. This second route may supplement this pathway. All membrane-localized enzymes are coloured dark green in the image. First, dihydroxyacetone phosphate (or glycerone phosphate) from glycolysis is used by the cytosolic enzyme glycerol-3-phosphate dehydrogenase [NAD(+)] to synthesize sn-glycerol 3-phosphate. Second, the mitochondrial outer membrane enzyme glycerol-3-phosphate acyltransferase esterifies an acyl-group to the sn-1 position of sn-glycerol 3-phosphate to form 1-acyl-sn-glycerol 3-phosphate (lysophosphatidic acid or LPA). Third, the enzyme 1-acyl-sn-glycerol-3-phosphate acyltransferase converts LPA into phosphatidic acid (PA or 1,2-diacyl-sn-glycerol 3-phosphate) by esterifying an acyl-group to the sn-2 position of the glycerol backbone. PA is then transferred to the inner mitochondrial membrane to continue cardiolipin synthesis. Fourth, magnesium-dependent phosphatidate cytidylyltransferase catalyzes the conversion of PA into CDP-diacylglycerol. Fifth, CDP-diacylglycerol--glycerol-3-phosphate 3-phosphatidyltransferase synthesizes phosphatidylglycerophosphate (PGP). Sixth, phosphatidylglycerophosphatase and protein-tyrosine phosphatase dephosphorylates PGP to form phosphatidylglycerol (PG). Last, cardiolipin synthase catalyzes the synthesis of cardiolipin by transferring a phosphatidyl group from a second CDP-diacylglycerol to PG. It requires a divalent metal cation cofactor.

References
PMID 3027100, PMID 3755721, PMID 3015943, PMID 1721057, PMID 16682971, PMID 16141072